thiamine salvage IV (yeast) in an organism or community that the file does not name
Subsystem of PJ (cumbof/muODE), a genome-scale metabolic model of an organism or community that the file does not name. It holds 5 reactions and 6 genes.

- ATP + Toxopyrimidine -> H+ + ADP + 4-Amino-5-phosphomethyl-2-methylpyrimidine in the cytosol. ATP:4-amino-5-hydroxymethyl-2-methylpyrimidine 5-phosphotransferase (EC 2.7.1.49), encoded by CP102285_1_1232. KEGG R03471; MetaNetX MNXR100664.
- H+ + ATP + 4-Amino-5-phosphomethyl-2-methylpyrimidine <-> ADP + 4-Amino-2-methyl-5-diphosphomethylpyrimidine in the cytosol. ATP:4-amino-2-methyl-5-phosphomethylpyrimidine phosphotransferase (EC 2.7.4.7), encoded by CP102285_1_1232. KEGG R04509; MetaNetX MNXR103045.
- 4-Methyl-5--2-phosphoethyl-thiazole + 4-Amino-2-methyl-5-diphosphomethylpyrimidine -> PPi + Thiamine phosphate in the cytosol. 2-methyl-4-amino-5-hydroxymethylpyrimidine-diphosphate:4-methyl-5-(2-phosphoethyl)-thiazole 2-methyl-4-aminopyridine-5-methenyltransferase (EC 2.5.1.3), encoded by CP102285_1_1230. KEGG R03223; MetaNetX MNXR104908.
- H2O + Thiamine phosphate -> Phosphate + Thiamin in the cytosol. thiamin monophosphate phosphohydrolase (EC 3.1.3.2, 3.1.3.1), encoded by CP102285_1_1365 or CP102285_1_2400 or CP102285_1_2928 or CP102285_1_465. KEGG R02135; MetaNetX MNXR104823.
- H+ + 4-Amino-2-methyl-5-diphosphomethylpyrimidine + 2-(2-Carboxy-4-methylthiazol-5-yl)ethyl phosphate -> PPi + CO2 + Thiamine phosphate in the cytosol. thiamine-phosphate diphosphorylase (EC 2.5.1.3), encoded by CP102285_1_1230.